Purine synthesis in Lactobacillus paracasei CRF28
Subsystem of AGORA2 Lactobacillus paracasei CRF28, a genome-scale metabolic model of Lactobacillus paracasei CRF28, version 2.01. It holds 11 reactions and 13 genes.
Reactions are grouped by the subsystem they have in other AGORA2 strains.

1. adenylsuccinate lyase (ADSL1r), EC 4.3.2.2
   N6-(1,2-Dicarboxyethyl)-AMP <-> AMP + Fumarate  (cytoplasm)
   Genes: LCACRF28_RS04615 or WP_003566506.1 or WP_003566506.1 or LCACRF28_RS04615
   Rhea 16856; KEGG R01083; MetaNetX MNXR95493

2. adenylosuccinate lyase (ADSL2r), EC 4.3.2.2
   (S)-2-[5-Amino-1-(5-phospho-D-ribosyl)imidazole-4-carboxamido]succinate <-> 5-Amino-1-(5-Phospho-D-ribosyl)imidazole-4-carboxamide + Fumarate  (cytoplasm)
   Genes: WP_003566506.1 or LCACRF28_RS04615 or LCACRF28_RS04615 or WP_003566506.1
   MetaNetX MNXR95494

3. Phosphoribosylaminoimidazolecarboxamide Formyltransferase (AICART), EC 2.1.2.3
   10-Formyltetrahydrofolate + 5-Amino-1-(5-Phospho-D-ribosyl)imidazole-4-carboxamide <-> 5-Formamido-1-(5-phospho-D-ribosyl)imidazole-4-carboxamide + 5,6,7,8-Tetrahydrofolate  (cytoplasm)
   Genes: 1051654.3.1844_12.peg
   Rhea 22195; KEGG R04560; MetaNetX MNXR95639

4. IMP Cyclohydrolase (IMPC), EC 2.1.2.3, 3.5.4.10
   H2O + IMP <-> 5-Formamido-1-(5-phospho-D-ribosyl)imidazole-4-carboxamide  (cytoplasm)
   Genes: 1051654.3.1844_12.peg
   Rhea 18448; KEGG R01127; MetaNetX MNXR100783

5. Glutamine Phosphoribosyldiphosphate Amidotransferase (GLUPRT), EC 2.4.2.14
   L-glutamine + H2O + 5-Phospho-alpha-D-ribose 1-diphosphate -> L-glutamate + Diphosphate + 5-Phospho-beta-D-ribosylamine  (cytoplasm)
   Genes: 1051654.3.1847.peg
   Rhea 14908; KEGG R01072; MetaNetX MNXR100287

6. phosphoribosylglycinamide synthetase (PRAGS), EC 6.3.4.13
   ATP + Glycine + 5-Phospho-beta-D-ribosylamine -> ADP + N1-(5-Phospho-D-ribosyl)glycinamide + H+ + phosphate  (cytoplasm)
   Genes: 1051654.3.1843.peg
   MetaNetX MNXR69784

7. phosphoribosylglycinamide formyltransferase, irreversible (GARFTi), EC 2.1.2.2
   10-Formyltetrahydrofolate + N1-(5-Phospho-D-ribosyl)glycinamide -> N2-Formyl-N1-(5-phospho-D-ribosyl)glycinamide + H+ + 5,6,7,8-Tetrahydrofolate  (cytoplasm)
   Genes: 1051654.3.1845_3.peg
   MetaNetX MNXR2551

8. Phosphoribosylformylglycinamidine Synthase (PRFGS), EC 6.3.5.3
   ATP + N2-Formyl-N1-(5-phospho-D-ribosyl)glycinamide + L-glutamine + H2O -> ADP + 2-(Formamido)-N1-(5-phospho-D-ribosyl)acetamidine + L-glutamate + H+ + phosphate  (cytoplasm)
   Genes: 1051654.3.1848_5.peg or 1051654.3.1849_6.peg or 1051654.3.1850_7.peg
   MetaNetX MNXR103165

9. phosphoribosylaminoimidazole synthase (PRAIS), EC 6.3.3.1
   ATP + 2-(Formamido)-N1-(5-phospho-D-ribosyl)acetamidine -> ADP + 5-amino-1-(5-phospho-D-ribosyl)imidazole + 2 H+ + phosphate  (cytoplasm)
   Genes: 1051654.3.1846_8.peg
   MetaNetX MNXR103157

10. Phosphoribosylaminoimidazole carboxylase (AIRC4), EC 4.1.1.21
   5-amino-1-(5-phospho-D-ribosyl)imidazole + ATP + Bicarbonate -> 5-amino-1-(5-phospho-D-ribosyl)imidazole-4-carboxylate + ADP + H+ + phosphate  (cytoplasm)
   Genes: 1051654.3.1852_9.peg or 1051654.3.2072_9.peg
   MetaNetX MNXR79878

11. phosphoribosylaminoimidazolesuccinocarboxamide synthase (PRASCSi), EC 6.3.2.6
   5-amino-1-(5-phospho-D-ribosyl)imidazole-4-carboxylate + L-aspartate + ATP -> (S)-2-[5-Amino-1-(5-phospho-D-ribosyl)imidazole-4-carboxamido]succinate + ADP + H+ + phosphate  (cytoplasm)
   Genes: 1051654.3.1851_10.peg
   MetaNetX MNXR103158